Cardiolipin Biosynthesis CL(i-13:0/a-15:0/i-20:0/i-16:0) (SMP0055848, PW056765)

Organism: Homo sapiens
Category: Disease

Description
Cardiolipin (CL) is an important component of the inner mitochondrial membrane where it constitutes about 20% of the total lipid composition. It is essential for the optimal function of numerous enzymes that are involved in mitochondrial energy metabolism. (Wikipedia) Cardiolipin biosynthesis occurs mainly in the mitochondria, but there also exists an alternative synthesis route for CDP-diacylglycerol that takes place in the endoplasmic reticulum. This second route may supplement this pathway. All membrane-localized enzymes are coloured dark green in the image. First, dihydroxyacetone phosphate (or glycerone phosphate) from glycolysis is used by the cytosolic enzyme glycerol-3-phosphate dehydrogenase [NAD(+)] to synthesize sn-glycerol 3-phosphate. Second, the mitochondrial outer membrane enzyme glycerol-3-phosphate acyltransferase esterifies an acyl-group to the sn-1 position of sn-glycerol 3-phosphate to form 1-acyl-sn-glycerol 3-phosphate (lysophosphatidic acid or LPA). Third, the enzyme 1-acyl-sn-glycerol-3-phosphate acyltransferase converts LPA into phosphatidic acid (PA or 1,2-diacyl-sn-glycerol 3-phosphate) by esterifying an acyl-group to the sn-2 position of the glycerol backbone. PA is then transferred to the inner mitochondrial membrane to continue cardiolipin synthesis. Fourth, magnesium-dependent phosphatidate cytidylyltransferase catalyzes the conversion of PA into CDP-diacylglycerol. Fifth, CDP-diacylglycerol--glycerol-3-phosphate 3-phosphatidyltransferase synthesizes phosphatidylglycerophosphate (PGP). Sixth, phosphatidylglycerophosphatase and protein-tyrosine phosphatase dephosphorylates PGP to form phosphatidylglycerol (PG). Last, cardiolipin synthase catalyzes the synthesis of cardiolipin by transferring a phosphatidyl group from a second CDP-diacylglycerol to PG. It requires a divalent metal cation cofactor. Newly synthesized cardiolipins undergo remodeling, a process carried out by the enzyme tafazzin. A mutated tafazzin gene disrupts this post-synthetic remodeling and causes Barth syndrome (BTHS), an X-linked human disease (PMID: 16973164). BTHS patients seem to lack acyl specificity and consequently, many potential cardiolipin species can exist (PMID: 16226238).

Reactions
1. NADH + Dihydroxyacetone phosphate + Hydrogen Ion => NAD + Glycerol 3-phosphate; enzyme: Glycerol-3-phosphate dehydrogenase [NAD(+)], cytoplasmic (GPD1)
2. Isotridecanoyl-CoA + Glycerol 3-phosphate => Coenzyme A + LPA(i-13:0/0:0); enzyme: Glycerol-3-phosphate acyltransferase 1, mitochondrial (GPAM)
3. LPA(i-13:0/0:0) + Anteisopentadecanoyl-CoA => Coenzyme A + PA(i-13:0/a-15:0); enzyme: 1-acyl-sn-glycerol-3-phosphate acyltransferase epsilon (AGPAT5)
4. Cytidine triphosphate + PA(i-13:0/a-15:0) => CDP-DG(i-13:0/a-15:0) + Pyrophosphate; enzyme: Phosphatidate cytidylyltransferase 2 (CDS2); EC 2.7.7.41
5. CDP-DG(i-13:0/a-15:0) + Glycerol 3-phosphate => PGP(i-13:0/a-15:0) + Cytidine monophosphate; enzyme: CDP-diacylglycerol--glycerol-3-phosphate 3-phosphatidyltransferase, mitochondrial (PGS1); EC 2.7.8.5
6. PGP(i-13:0/a-15:0) + Water => PG(i-13:0/a-15:0) + Phosphate; enzyme: Phosphatidylglycerophosphatase and protein-tyrosine phosphatase 1 (PTPMT1)
7. CDP-DG(i-20:0/i-16:0) + PG(i-13:0/a-15:0) => Cytidine monophosphate + CL(i-13:0/a-15:0/i-20:0/i-16:0); enzyme: Cardiolipin synthase (CRLS1)

Linked pathways
Glycolysis via Dihydroxyacetone phosphate

Proteins
Phosphatidate cytidylyltransferase 2 (CDS2, O95674); Cardiolipin synthase (CRLS1, Q9UJA2); CDP-diacylglycerol--glycerol-3-phosphate 3-phosphatidyltransferase, mitochondrial (PGS1, Q32NB8); Glycerol-3-phosphate acyltransferase 1, mitochondrial (GPAM, Q9HCL2); Glycerol-3-phosphate dehydrogenase [NAD(+)], cytoplasmic (GPD1, P21695); Phosphatidylglycerophosphatase and protein-tyrosine phosphatase 1 (PTPMT1, Q8WUK0); 1-acyl-sn-glycerol-3-phosphate acyltransferase epsilon (AGPAT5, Q9NUQ2)

Metabolites
Anteisopentadecanoyl-CoA; CDP-DG(i-13:0/a-15:0); CDP-DG(i-20:0/i-16:0); CL(i-13:0/a-15:0/i-20:0/i-16:0); Coenzyme A; Cytidine monophosphate; Cytidine triphosphate; Dihydroxyacetone phosphate; Glycerol 3-phosphate; Hydrogen Ion; Isotridecanoyl-CoA; LPA(i-13:0/0:0); NAD; NADH; PA(i-13:0/a-15:0); PG(i-13:0/a-15:0); PGP(i-13:0/a-15:0); Phosphate; Pyrophosphate; Water

References
PMID 16678169, PMID 21173190, PMID 22409430, PMID 18238778, PMID 16460752, PMID 24549054, PMID 7772607, PMID 14702039, PMID 17974005